Reactions with no subsystem in an organism or community that the file does not name
Subsystem of SRR9222150.asm1 (Gibbons-Lab/2021_microbiome_course_data), a genome-scale metabolic model of an organism or community that the file does not name. It holds 46 reactions and 31 genes.

1. Aryl alcohol dehydrogenase
   Nicotinamide adenine dinucleotide - reduced + Phenylacetaldehyde <-> Nicotinamide adenine dinucleotide + Phenylethyl alcohol  (cytosol)

2. Phosphoadenylyl selenate reductase  thioredoxin
   3'-Phosphoadenylylselenate + Reduced thioredoxin -> 2 H+ + Adenosine 3',5'-bisphosphate + Selenite + Oxidized thioredoxin  (cytosol)
   Genes: k141_35_69

3. Phosphomethylpyrimidine synthase
   5-amino-1-(5-phospho-D-ribosyl)imidazole + S-Adenosyl-L-methionine -> 4-Amino-2-methyl-5-phosphomethylpyrimidine + Carbon monoxide + 5'-Deoxyadenosine + Formate + H+ + L-Methionine  (cytosol)
   Genes: k141_131_98

4. 4-amino-5-hydroxymethyl-2-methylpyrimidine 5-phosphotransferase (ATP)
   4-Amino-2-methyl-5-phosphomethylpyrimidine + ATP -> 2-Methyl-4-amino-5-hydroxymethylpyrimidine diphosphate + ADP + H+  (cytosol)

5. Biomass reaction
   0.000223 10-Formyltetrahydrofolate + 0.513689 L-Alanine + 0.000223 S-Adenosyl-L-methionine + 0.295792 L-Arginine + 0.241055 L-Asparagine + 0.241055 L-Aspartate + 54.1248 ATP + 0.005205 Calcium + 0.005205 Chloride + 0.000576 Coenzyme A + 0.0001 Co2+ + 0.133508 CTP + 0.000709 Copper + 0.09158 L-Cysteine + 0.026166 DATP + 0.027017 DCTP + 0.027017 DGTP + 0.026166 DTTP + 0.000223 Flavin adenine dinucleotide oxidized + 0.006715 Fe2+ + 0.007808 Iron (Fe3+) + 0.26316 L-Glutamine + 0.26316 L-Glutamate + 0.612638 Glycine + 0.215096 GTP + 48.6015 H2O + 0.094738 L-Histidine + 0.290529 L-Isoleucine + 0.195193 Potassium + 0.450531 L-Leucine + 0.343161 L-Lysine + 0.153686 L-Methionine + 0.008675 Magnesium + 0.000223 5,10-Methylenetetrahydrofolate + 0.000691 Manganese + 0.0001 Menaquinol 8 + 0.001831 Nicotinamide adenine dinucleotide + 0.000447 Nicotinamide adenine dinucleotide phosphate + 0.185265 L-Phenylalanine + 0.221055 L-Proline + 0.000223 Pyridoxal 5'-phosphate + 0.000223 Riboflavin C17H20N4O6 + 0.215792 L-Serine + 0.004338 Sulfate + 0.000223 5,6,7,8-Tetrahydrofolate + 0.000223 Thiamine diphosphate + 0.253687 L-Threonine + 0.056843 L-Tryptophan + 0.137896 L-Tyrosine + 0.1 Undecaprenyl-diphospho-N-acetylmuramoyl-(N-acetylglucosamine)-L-ala-D-glu-meso-2,6-diaminopimeloyl-D-ala-D-ala + 0.144104 UTP + 0.423162 L-Valine + 0.000341 Zinc -> 53.95 ADP + 53.95 H+ + 53.9457 Phosphate + 0.773903 Diphosphate  (cytosol)

6. Anthranilate synthase (NH3)
   Chorismate + Ammonia -> Anthranilate + H2O + Pyruvate  (cytosol)
   Genes: k141_40_24 and k141_40_25

7. Pyruvate acetaldehydetransferase (decarboxylating)
   2 H+ + Pyruvate + Thiamine diphosphate -> 2-(alpha-Hydroxyethyl)thiamine diphosphate + CO2  (cytosol)
   Genes: k141_146_335

8. 2-aceto-2-hydroxybutanoate synthase
   2-(alpha-Hydroxyethyl)thiamine diphosphate + 2-Oxobutanoate -> (S)-2-Aceto-2-hydroxybutanoate + H+ + Thiamine diphosphate  (cytosol)
   Genes: k141_146_335

9. PDC
   2-(alpha-Hydroxyethyl)thiamine diphosphate <-> Acetaldehyde + Thiamine diphosphate  (cytosol)

10. Acetolactate synthase
   2-(alpha-Hydroxyethyl)thiamine diphosphate + Pyruvate -> (S)-2-Acetolactate + H+ + Thiamine diphosphate  (cytosol)
   Genes: k141_146_335

11. L-alanine dehydrogenase
   2 H+ + Nicotinamide adenine dinucleotide - reduced + Ammonia + Pyruvate -> L-Alanine + H2O + Nicotinamide adenine dinucleotide  (cytosol)
   Genes: k141_250_4

12. L-aspartate oxidase (deaminating; oxaloacetate)
   L-Aspartate + H2O + O2 -> Hydrogen peroxide + H+ + Ammonia + Oxaloacetate  (cytosol)
   Genes: k141_207_11

13. Catalase  periplasm
   2 Hydrogen peroxide -> 2 H2O + O2  (periplasm)
   Genes: k141_129_53

14. CTP synthase (NH3)
   ATP + Ammonia + UTP -> ADP + CTP + H+ + Phosphate  (cytosol)
   Genes: k141_27_28

15. FGFT
   N2-Formyl-N1-(5-phospho-D-ribosyl)glycinamide + 2 H+ + 5,6,7,8-Tetrahydrofolate -> N1-(5-Phospho-D-ribosyl)glycinamide + H2O + 5,10-Methenyltetrahydrofolate  (cytosol)
   Genes: k141_204_29 or k141_24_41

16. Flavodoxin reductase (NADPH), EC 1.19.1.1
   Flavodoxin (oxidized) - obsolete + H+ + Nicotinamide adenine dinucleotide phosphate - reduced -> Flavodoxin (reduced) - obsolete + Nicotinamide adenine dinucleotide phosphate  (cytosol)
   Genes: k141_136_34 or k141_36_73

17. Fumarate reductase NADH
   Fumarate + H+ + Nicotinamide adenine dinucleotide - reduced -> Nicotinamide adenine dinucleotide + Succinate  (cytosol)
   Genes: k141_243_61

18. Aldose 1 epimerase
   D-Galactose <-> Alpha D galactose  (cytosol)

19. Galactokinase
   Alpha D galactose + ATP -> ADP + Alpha-D-Galactose 1-phosphate + H+  (cytosol)
   Genes: k141_132_75

20. Glutamine synthetase
   ATP + L-Glutamate + Ammonia -> ADP + L-Glutamine + Phosphate  (cytosol)
   Genes: k141_231_77 or k141_65_15

21. Glutamyl tRNA synthetase
   ATP + L-Glutamate + TRNA (Glu) -> AMP + L-Glutamyl-tRNA(Glu) + Diphosphate  (cytosol)
   Genes: k141_146_175

22. Glycine oxidoreductase (NADH)
   Glyoxylate + 2 H+ + Nicotinamide adenine dinucleotide - reduced + Ammonia -> Glycine + H2O + Nicotinamide adenine dinucleotide  (cytosol)
   Genes: k141_250_4

23. Histidinol dehydrogenase
   L-Histidinol + Nicotinamide adenine dinucleotide -> 2 H+ + L-Histidinal + Nicotinamide adenine dinucleotide - reduced  (cytosol)
   Genes: k141_131_15

24. Histidinal dehydrogenase
   H2O + L-Histidinal + Nicotinamide adenine dinucleotide -> H+ + L-Histidine + Nicotinamide adenine dinucleotide - reduced  (cytosol)
   Genes: k141_131_15

25. 2C-methyl-D-erythritol 2,4 cyclodiphosphate dehydratase (FRDX)
   2-C-methyl-D-erythritol 2,4-cyclodiphosphate + 2 Reduced ferredoxin + H+ -> 2 Oxidized ferredoxin + 1-hydroxy-2-methyl-2-(E)-butenyl 4-diphosphate + H2O  (cytosol)
   Genes: k141_66_38

26. NADH peroxidase, EC 1.11.1.1
   Hydrogen peroxide + H+ + Nicotinamide adenine dinucleotide - reduced -> 2 H2O + Nicotinamide adenine dinucleotide  (cytosol)
   Genes: k141_27_7 or (k141_36_64 and k141_36_65)

27. NADH oxidase, EC 1.6.3.1, 1.6.3.3
   H+ + Nicotinamide adenine dinucleotide - reduced + O2 -> Hydrogen peroxide + Nicotinamide adenine dinucleotide  (cytosol)
   Genes: k141_27_7

28. Naphthoate synthase a
   H+ + O-Succinylbenzoyl-CoA -> 1,4-Dihydroxy-2-naphthoyl-CoA + H2O  (cytosol)
   Genes: k141_251_19

29. Naphthoate synthase b
   1,4-Dihydroxy-2-naphthoyl-CoA + H2O -> Coenzyme A + 1,4-Dihydroxy-2-naphthoate + H+  (cytosol)

30. 1 4 dihydroxy 2 naphthoate octaprenyltransferase
   1,4-Dihydroxy-2-naphthoate + Nicotinamide adenine dinucleotide + All-trans-Octaprenyl diphosphate -> 2-Demethylmenaquinone 8 + CO2 + Nicotinamide adenine dinucleotide - reduced + Diphosphate  (cytosol)

31. Pyrodoxine-5-phosphate synthase a
   Nicotinamide adenine dinucleotide + O-Phospho-4-hydroxy-L-threonine -> 2-Amino-3-oxo-4-phosphonooxybutyrate + H+ + Nicotinamide adenine dinucleotide - reduced  (cytosol)
   Genes: k141_90_48

32. Pyrodoxine-5-phosphate synthase b
   2-Amino-3-oxo-4-phosphonooxybutyrate + H+ -> 3-Amino-2-oxopropyl phosphate + CO2  (cytosol)

33. Pyrodoxine-5-phosphate synthase c
   3-Amino-2-oxopropyl phosphate + 1-deoxy-D-xylulose 5-phosphate <-> 2 H2O + H+ + Pyridoxine 5'-phosphate + Phosphate  (cytosol)
   Genes: k141_246_52

34. Prenyl transferase
   Farnesyl diphosphate + 4 Isopentenyl diphosphate -> All-trans-Heptaprenyl diphosphate + 4 Diphosphate  (cytosol)
   Genes: k141_207_67

35. L-threonine deaminase
   L-Threonine -> 2-Oxobutanoate + H+ + Ammonia  (cytosol)
   Genes: k141_199_85

36. Tryptophan synthase
   C'-(3-Indolyl)-glycerol 3-phosphate -> Glyceraldehyde 3-phosphate + Indole  (cytosol)
   Genes: k141_40_23 and k141_40_29

37. Tryptophan synthase
   Indole + L-Serine <-> H2O + L-Tryptophan  (cytosol)
   Genes: k141_40_23 and k141_40_29

38. Aromatic amino acid aminotransferase phenylalanine
   Indolepyruvate + L-Phenylalanine <-> Phenylpyruvate + L-Tryptophan  (cytosol)
   Genes: k141_35_61

39. Aromatic amino acid aminotransferase phenylalanine
   4-Methyl-2-oxopentanoate + L-Phenylalanine <-> L-Leucine + Phenylpyruvate  (cytosol)
   Genes: k141_35_61

40. Aromatic amino acid aminotransferase tryptophan
   4-Methyl-2-oxopentanoate + L-Tryptophan <-> Indolepyruvate + L-Leucine  (cytosol)
   Genes: k141_35_61

41. Aromatic amino acid aminotransferase tryptophan
   (S)-3-Methyl-2-oxopentanoate + L-Tryptophan <-> L-Isoleucine + Indolepyruvate  (cytosol)
   Genes: k141_35_61

42. Aromatic amino acid aminotransferase phenylalanine
   (S)-3-Methyl-2-oxopentanoate + L-Phenylalanine <-> L-Isoleucine + Phenylpyruvate  (cytosol)
   Genes: k141_35_61

43. Aromatic amino acid aminotransferase tyrosine
   (S)-3-Methyl-2-oxopentanoate + L-Tyrosine <-> 3-(4-Hydroxyphenyl)pyruvate + L-Isoleucine  (cytosol)
   Genes: k141_35_61

44. Aromatic amino acid aminotransferase tyrosine
   4-Methyl-2-oxopentanoate + L-Tyrosine <-> 3-(4-Hydroxyphenyl)pyruvate + L-Leucine  (cytosol)
   Genes: k141_35_61

45. Aromatic amino acid aminotransferase tyrosine
   Phenylpyruvate + L-Tyrosine <-> 3-(4-Hydroxyphenyl)pyruvate + L-Phenylalanine  (cytosol)
   Genes: k141_35_61

46. Aromatic amino acid aminotransferase tyrosine
   Indolepyruvate + L-Tyrosine <-> 3-(4-Hydroxyphenyl)pyruvate + L-Tryptophan  (cytosol)
   Genes: k141_35_61